# Glycerolipid metabolism - Staphylococcus aureus subsp. aureus Z172 (MRSA/VISA)
KEGG pathway sauz00561
Organism: Staphylococcus aureus subsp. aureus Z172 (MRSA/VISA) (Prokaryotes > Bacteria > Bacilli > Staphylococcus)
The steps and any description are KEGG's general ones. This genome's genes are matched to them by orthology.
Class: Metabolism > Lipid metabolism

Acylglycerol degradation (module M00098, partly present):
(1) Triacylglycerol => 1,2-Diacyl-sn-glycerol. Triacylglycerol + H2O <=> 1,2-Diacyl-sn-glycerol + Fatty acid (R02250, EC 3.1.1.3). Catalysed by triacylglycerol lipase: SAZ172_0320, SAZ172_0321, lip (SAZ172_2790).
(2) 1,2-Diacyl-sn-glycerol => 1-Acylglycerol. 1,2-Diacyl-sn-glycerol + H2O <=> 1-Acylglycerol + Fatty acid (R02687, EC 3.1.1.3). Catalysed by triacylglycerol lipase: SAZ172_0320, SAZ172_0321, lip.
(3) 1-Acylglycerol => Glycerol. Reaction R01351. No gene is listed for this step.

Further reactions:
- 1-Acyl-sn-glycerol 3-phosphate => Phosphatidate. Phosphatidate + CoA <=> 1-Acyl-sn-glycerol 3-phosphate + Acyl-CoA (R02241, EC 2.3.1.51). Catalysed by 1-acyl-sn-glycerol-3-phosphate acyltransferase: SAZ172_1740.
- Glycerol => sn-Glycerol 3-phosphate. ATP + Glycerol <=> ADP + sn-Glycerol 3-phosphate (R00847, EC 2.7.1.30). Catalysed by glycerol kinase: glpK (SAZ172_1303).
- Acyl phosphate + sn-Glycerol 3-phosphate => 1-Acyl-sn-glycerol 3-phosphate. Acyl phosphate + sn-Glycerol 3-phosphate <=> 1-Acyl-sn-glycerol 3-phosphate + Orthophosphate (R12241, EC 2.3.1.275). Catalysed by acyl phosphate:glycerol-3-phosphate acyltransferase: SAZ172_1365.
- 1,2-Diacyl-sn-glycerol => Phosphatidate. ATP + 1,2-Diacyl-sn-glycerol <=> ADP + Phosphatidate (R02240, EC 2.7.1.107). Catalysed by diacylglycerol kinase (ATP): SAZ172_1909.
- 1,2-Diacyl-sn-glycerol => 3-D-Glucosyl-1,2-diacylglycerol. UDP-glucose + 1,2-Diacyl-sn-glycerol <=> UDP + 3-D-Glucosyl-1,2-diacylglycerol (R02689, EC 2.4.1.315). Catalysed by processive 1,2-diacylglycerol beta-glucosyltransferase: ugtP (SAZ172_0958).
- 3-D-Glucosyl-1,2-diacylglycerol => Diglucosyldiacylglycerol. 3-D-Glucosyl-1,2-diacylglycerol + UDP-glucose <=> Diglucosyldiacylglycerol + UDP (R04377, EC 2.4.1.315). Catalysed by processive 1,2-diacylglycerol beta-glucosyltransferase: ugtP.
- Diglucosyldiacylglycerol => Glycerophosphoglycoglycerolipid. Phosphatidylglycerol + Diglucosyldiacylglycerol <=> 1,2-Diacyl-sn-glycerol + Glycerophosphoglycoglycerolipid (R05081, EC 2.7.8.20). Catalysed by lipoteichoic acid synthase: SAZ172_0729.
- alpha-Kojibiosyldiacylglycerol => Glycerophosphoglycoglycerolipid. Phosphatidylglycerol + alpha-Kojibiosyldiacylglycerol <=> 1,2-Diacyl-sn-glycerol + Glycerophosphoglycoglycerolipid (R10849, EC 2.7.8.20). Catalysed by lipoteichoic acid synthase: SAZ172_0729.
- Glycerone => Glycerone phosphate. Phosphoenolpyruvate + Glycerone <=> Pyruvate + Glycerone phosphate (R01012, EC 2.7.1.121). Catalysed by phosphoenolpyruvate---glycerone phosphotransferase subunit DhaK: SAZ172_0661; phosphoenolpyruvate---glycerone phosphotransferase subunit DhaL: SAZ172_0662; phosphoenolpyruvate---glycerone phosphotransferase subunit DhaM: SAZ172_0663.
- D-Glyceraldehyde <=> D-Glycerate. D-Glyceraldehyde + NAD+ + H2O <=> D-Glycerate + NADH + H+ (R01752, EC 1.2.1.3). Catalysed by aldehyde dehydrogenase (NAD+): SAZ172_0177, SAZ172_2226.
- D-Glycerate => 2-Phospho-D-glycerate. D-Glycerate + ATP <=> 2-Phospho-D-glycerate + ADP (R08572, EC 2.7.1.165). Catalysed by glycerate 2-kinase: SAZ172_0752, SAZ172_2536.
- Acyl-[acyl-carrier protein] => Acyl phosphate. Acyl-[acyl-carrier protein] + Orthophosphate <=> Acyl phosphate + Acyl-carrier protein (R12240, EC 2.3.1.274). Catalysed by phosphate acyltransferase: SAZ172_1233.
